One subsystem of Saccharomyces cerevisiae-O-971.6734299392424 (SandraCastilloPriego/CarveFungi), a genome-scale metabolic model of Saccharomyces cerevisiae: 460 reactions and 9 genes (part 1 of 2).
The model file names no subsystems; reactions are grouped by the subsystem or pathway that their identifiers have in BiGG, VMH, KEGG or MetaCyc, so a group may be only a fragment of its pathway.

1. NADH:ubiquinone oxidoreductase (1.6.5.2|1.6.5.9|1.6.5.11 )
   ubiquinone-6 [mitochondrion] + NADH(2-) [cytosol] + H+ [cytosol] -> NAD(1-) [cytosol] + ubiquinol-6 [mitochondrion]
   Genes: NP_013586.1 or NP_010198.1 or NP_013865.1 or NP_009608.1 or NP_009930.1 or NP_010315.1

2. NAD(1-) transport
   NAD(1-) [cytosol] + ATP(4-) [cytosol] <-> NAD(1-) [mitochondrion] + AMP(2-) [mitochondrion] + diphosphate(3-) [mitochondrion]

3. NADP(3-) transport
   NADP(3-) [cytosol] + ATP(4-) [cytosol] <-> NADP(3-) [mitochondrion] + AMP(2-) [mitochondrion] + diphosphate(3-) [mitochondrion]

4. NAD(1-) transport
   NADP(3-) [cytosol] <-> NADP(3-) [mitochondrion]

5. NAD(1-) transport
   NAD(1-) [cytosol] <-> NAD(1-) [mitochondrion]

6. NAD(1-) transport
   NAD(1-) [cytosol] + ATP(4-) [cytosol] <-> NAD(1-) [endoplasmic reticulum] + AMP(2-) [endoplasmic reticulum] + diphosphate(3-) [endoplasmic reticulum]

7. NADP(3-) transport
   NADP(3-) [cytosol] + ATP(4-) [cytosol] <-> NADP(3-) [endoplasmic reticulum] + AMP(2-) [endoplasmic reticulum] + diphosphate(3-) [endoplasmic reticulum]

8. NADP(3-) transport
   NADP(3-) [cytosol] <-> NADP(3-) [endoplasmic reticulum]

9. diphosphate transport
   diphosphate(3-) [cytosol] <-> diphosphate(3-) [endoplasmic reticulum]

10. NAD(1-) transport
   NAD(1-) [cytosol] <-> NAD(1-) [endoplasmic reticulum]

11. NAD(1-) transport
   NAD(1-) [cytosol] <-> NAD(1-) [nucleus]

12. O-acetyl-L-carnitine transport
   O-acetyl-L-carnitine [cytosol] -> O-acetyl-L-carnitine [extracellular]
   Genes: NP_010941.1

13. ATP maintenance (3.6.1.5|3.6.3.6), EC 3.6.3.17
   ATP(4-) [cytosol] + water [cytosol] -> ADP(3-) [cytosol] + H+ [extracellular] + hydrogenphosphate [cytosol]
   Genes: NP_015289.1 or NP_011507.1

14. L-cysteate(1-) export
   ATP(4-) [cytosol] + water [cytosol] + L-cysteate(1-) [extracellular] <-> ADP(3-) [cytosol] + H+ [cytosol] + L-cysteate(1-) [cytosol] + hydrogenphosphate [cytosol]

15. hydrogenphosphate export
   ATP(4-) [cytosol] + water [cytosol] + sphinganine(1+) [cytosol] <-> ADP(3-) [cytosol] + H+ [cytosol] + hydrogenphosphate [cytosol] + sphinganine(1+) [extracellular]

16. hydrogenphosphate export
   ATP(4-) [cytosol] + water [cytosol] + sphingosine(1+) [cytosol] <-> ADP(3-) [cytosol] + H+ [cytosol] + hydrogenphosphate [cytosol] + sphingosine(1+) [extracellular]

17. ADP(3-) transport
   ADP(3-) [cytosol] <-> ADP(3-) [nucleus]

18. ash 1 g export
   ash 1 g [extracellular] -> ash 1 g [cytosol]

19. hydrogencarbonate transport
   hydrogencarbonate [nucleus] <-> hydrogencarbonate [cytosol]

20. (9Z)-hexadecenoate export
   (9Z)-hexadecenoate [cytosol] <-> (9Z)-hexadecenoate [extracellular]

21. (9Z)-octadecenoate export
   (9Z)-oleate [cytosol] <-> (9Z)-oleate [extracellular]

22. decanoate export
   decanoate [cytosol] <-> decanoate [extracellular]

23. dodecanoate export
   dodecanoate [cytosol] <-> dodecanoate [extracellular]

24. hexadecanoate export
   palmitate [cytosol] <-> palmitate [extracellular]

25. octadecanoate export
   stearate [cytosol] <-> stearate [extracellular]

26. linoleate export
   (9Z,12Z)-linoleate [cytosol] <-> (9Z,12Z)-linoleate [extracellular]

27. (9Z.12Z.15Z)-alpha-linolenoyl-CoA export
   (9Z,12Z,15Z)-alpha-linolenate [cytosol] <-> (9Z,12Z,15Z)-alpha-linolenate [extracellular]

28. cerotate export
   cerotate [cytosol] <-> cerotate [extracellular]

29. hexacosanoyl-CoA transport
   hexacosanoyl-CoA [cytosol] <-> hexacosanoyl-CoA [endoplasmic reticulum]

30. S-adenosyl-4-methylthio-2-oxobutanoate export
   S-adenosyl-4-methylthio-2-oxobutanoate [cytosol] <-> S-adenosyl-4-methylthio-2-oxobutanoate [extracellular]

31. 9xi-episterol transport
   9xi-episterol [lipid particle] <-> 9xi-episterol [cytosol]

32. 9xi-episteroll transport
   9xi-episterol [cytosol] <-> 9xi-episterol [endoplasmic reticulum]

33. ergosterol transport
   ergosterol [lipid particle] <-> ergosterol [cytosol]

34. ergosterol transport
   ergosterol [cytosol] <-> ergosterol [endoplasmic reticulum]

35. Lanosterol transport
   lanosterol [lipid particle] <-> lanosterol [cytosol]

36. lanosterol transport
   lanosterol [cytosol] <-> lanosterol [endoplasmic reticulum]

37. docosaprenyldiphosphate export
   docosaprenyl diphosphate [cytosol] <-> docosaprenyl diphosphate [extracellular]

38. fecosterol export
   fecosterol [extracellular] <-> fecosterol [cytosol]

39. fecosterol transport
   fecosterol [lipid particle] <-> fecosterol [cytosol]

40. fecosterol transport
   fecosterol [cytosol] <-> fecosterol [endoplasmic reticulum]

41. zymosterol ester transport
   zymosterol ester [lipid particle] <-> zymosterol ester [cytosol]

42. zymosterol ester transport
   zymosterol ester [cytosol] <-> zymosterol ester [endoplasmic reticulum]

43. ergosterol ester export
   ergosterol ester [extracellular] <-> ergosterol ester [cytosol]

44. ergosterol ester transport
   ergosteryl ester [lipid particle] <-> ergosterol ester [cytosol]

45. ergosterol ester transport
   ergosterol ester [cytosol] <-> ergosteryl ester [endoplasmic reticulum]

46. episterol ester transport
   episterol ester [lipid particle] <-> episterol ester [cytosol]

47. episterol ester transport
   episterol ester [cytosol] <-> episterol ester [endoplasmic reticulum]

48. fecosterol ester transport
   fecosterol ester [lipid particle] <-> fecosterol ester [cytosol]

49. fecosterol ester transport
   fecosterol ester [cytosol] <-> fecosterol ester [endoplasmic reticulum]

50. lanosterol ester transport
   lanosteryl ester [lipid particle] <-> lanosterol ester [cytosol]

51. lanosterol ester transport
   lanosterol ester [cytosol] <-> lanosteryl ester [endoplasmic reticulum]

52. siroheme export
   siroheme(8-) [cytosol] <-> siroheme(8-) [extracellular]

53. ferricytochrome c transport
   ferricytochrome c [cytosol] <-> ferricytochrome c [mitochondrion]

54. octan-1-ol export
   octan-1-ol [cytosol] <-> octan-1-ol [extracellular]

55. butan-1-ol export
   butan-1-ol [cytosol] <-> butan-1-ol [extracellular]

56. folate export
   folate(2-) [cytosol] <-> folate(2-) [extracellular]

57. D-Mannose Inositol Phosphate export
   D-mannose inositol phosphate 1 [cytosol] <-> D-mannose inositol phosphate 1 [extracellular]

58. pseudouridine export
   pseudouridine [cytosol] <-> pseudouridine [extracellular]

59. guaiacol export
   guaiacol [cytosol] <-> guaiacol [extracellular]

60. (E)-3-(Methoxycarbonyl)pent-2-enedioate export
   (2E)-3-(methoxycarbonyl)pent-2-enedioate [cytosol] <-> (2E)-3-(methoxycarbonyl)pent-2-enedioate [extracellular]

61. 4-Vinylguaiacol export
   4-vinylguaiacol [cytosol] <-> 4-vinylguaiacol [extracellular]

62. Chitosan export
   chitosan [cytosol] <-> chitosan [extracellular]

63. phytosphingosine(1+) export
   phytosphingosine(1+) [cytosol] <-> phytosphingosine(1+) [extracellular]

64. imidazol-4-ylacetate export
   imidazol-4-ylacetate [cytosol] <-> imidazol-4-ylacetate [extracellular]

65. putrescine export
   putrescine [cytosol] <-> putrescine [extracellular]

66. fatty acid transport
   fatty acid [lipid particle] <-> fatty acid [cytosol]

67. fatti acid transport
   fatty acid [cytosol] <-> fatty acid [endoplasmic reticulum]

68. acyl-CoA transport
   acyl-CoA [cytosol] <-> acyl-CoA [endoplasmic reticulum]

69. oxaloacetate(2-) transport
   oxaloacetate(2-) [cytosol] <-> oxaloacetate(2-) [peroxisome]

70. sphingomyelin export
   sphingomyelin 26 [cytosol] <-> sphingomyelin 26 [extracellular]

71. sphingomyelin transport
   sphingomyelin 26 [cytosol] <-> sphingomyelin 26 [endoplasmic reticulum]

72. sphingomyelin export
   sphingomyelin 24 [cytosol] <-> sphingomyelin 24 [extracellular]

73. sphingomyelin transport
   sphingomyelin 24 [cytosol] <-> sphingomyelin 24 [endoplasmic reticulum]

74. ceramide C (C24) export
   ceramide D (C24) [cytosol] <-> ceramide D (C24) [extracellular]

75. ceramide C (C26) export
   ceramide D (C26) [cytosol] <-> ceramide D (C26) [extracellular]

76. 10-formyltetrahydrofolate(2-) transport
   10-formyltetrahydrofolate(2-) [mitochondrion] <-> 10-formyltetrahydrofolate(2-) [cytosol]

77. meso-butane-2.3-diol export
   meso-butane-2,3-diol [cytosol] <-> meso-butane-2,3-diol [extracellular]

78. 2-dehydropantoate transport
   2-dehydropantoate [cytosol] <-> 2-dehydropantoate [mitochondrion]

79. salicyl alcohol export
   salicyl alcohol [extracellular] <-> salicyl alcohol [cytosol]

80. 2-methylbutyl acetate export
   2-methylbutyl acetate [cytosol] <-> 2-methylbutyl acetate [extracellular]

81. 2-Methylbutanal export
   2-Methylbutanal [cytosol] <-> 2-methylbutanal [extracellular]

82. 2-methylpropanal export
   2-methylpropanal [cytosol] <-> 2-methylpropanal [extracellular]

83. 2-Oxobutanoate export
   2-oxobutanoate [cytosol] <-> 2-oxobutanoate [extracellular]

84. 3.4-dihydroxybenzoate export
   3,4-dihydroxybenzoate [extracellular] <-> 3,4-dihydroxybenzoate [cytosol]

85. 3.4-dihydroxybenzoate transport
   3,4-dihydroxybenzoate [cytosol] <-> 3,4-dihydroxybenzoate [mitochondrion]

86. 3.4-dimethoxy cinnamic acid export
   3,4-dimethoxy cinnamic acid [cytosol] <-> 3,4-dimethoxy cinnamic acid [extracellular]

87. 3-Carboxy-3-hydroxy-4-methylpentanoate transport
   3-carboxy-3-hydroxy-4-methylpentanoate [cytosol] + H+ [cytosol] <-> 3-Carboxy-3-hydroxy-4-methylpentanoate [mitochondrion] + H+ [mitochondrion]

88. 3-Methylbutanal export
   3-methylbutanal [cytosol] <-> 3-methylbutanal [extracellular]

89. 3-Methyl-2-oxobutanoate transport
   3-methyl-2-oxobutanoate [mitochondrion] -> 3-methyl-2-oxobutanoate [cytosol]

90. (S)-3-methyl-2-oxopentanoate export
   (S)-3-methyl-2-oxopentanoate [extracellular] <-> (S)-3-methyl-2-oxopentanoate [cytosol]

91. 3-methylthiopropanal export
   3-methylthiopropanal [cytosol] <-> 3-methylthiopropanal [extracellular]

92. 3-(methylthio)propionate export
   H+ [cytosol] + 3-(methylthio)propionate [cytosol] <-> H+ [extracellular] + 3-(methylthio)propionate [extracellular]

93. 4-ammoniobutanal export
   4-ammoniobutanal [cytosol] <-> 4-ammoniobutanal [extracellular]

94. 4-ammoniobutanal transport
   4-ammoniobutanal [cytosol] <-> 4-ammoniobutanal [mitochondrion]

95. 4-Hydroxybenzoate export
   4-hydroxybenzoate [extracellular] <-> 4-hydroxybenzoate [cytosol]

96. 4-Hydroxybenzoate transport
   4-hydroxybenzoate [cytosol] <-> 4-hydroxybenzoate [mitochondrion]

97. (4-hydroxyphenyl)acetaldehyde export
   (4-hydroxyphenyl)acetaldehyde [cytosol] <-> (4-hydroxyphenyl)acetaldehyde [extracellular]

98. 4-Methyl-2-oxopentanoate transport
   4-methyl-2-oxopentanoate [cytosol] <-> 4-methyl-2-oxopentanoate [mitochondrion]

99. 5aop_e export
   5-amino-4-oxopentanoate [cytosol] <-> 5-amino-4-oxopentanoate [extracellular]

100. 5-amino-4-oxopentanoate transport
   5-amino-4-oxopentanoate [cytosol] <-> 5-amino-4-oxopentanoate [mitochondrion]

101. 8-amino-7-oxononanoic acid zwitterion export
   8-amino-7-oxonooic acid zwitterion [extracellular] + H+ [extracellular] <-> 8-amino-7-oxonooic acid zwitterion [cytosol] + H+ [cytosol]

102. 4-aminobutanoate export
   4-aminobutanoate [extracellular] + H+ [extracellular] <-> 4-aminobutanoate [cytosol] + H+ [cytosol]

103. 4-aminobutanoate transport
   4-aminobutanoate [cytosol] <-> 4-aminobutanoate [mitochondrion]

104. Acetoacetate export
   acetoacetate [cytosol] <-> acetoacetate [extracellular]

105. Acetaldehyde transport
   acetaldehyde [mitochondrion] <-> acetaldehyde [cytosol]

106. Acetaldehyde export
   acetaldehyde [cytosol] <-> acetaldehyde [extracellular]

107. ethyl acetate export
   ethyl acetate [cytosol] <-> ethyl acetate [extracellular]

108. acetamide export
   acetamide [cytosol] <-> acetamide [extracellular]

109. N-Acetyl-D-glucosamine export
   N-acetyl-D-glucosamine [extracellular] <-> N-acetyl-D-glucosamine [cytosol]

110. N-acetyl-D-glucosamine transport
   N-acetyl-D-glucosamine [cytosol] <-> N-acetyl-D-glucosamine [lipid particle]

111. gamma-Amino-gamma-cyanobutanoate export
   gamma-Amino-gamma-cyanobutanoate [extracellular] <-> gamma-amino-gamma-cyanobutanoate [cytosol]

112. Adenine export
   adenine [extracellular] + H+ [extracellular] <-> adenine [cytosol] + H+ [cytosol]

113. Adenosine export
   adenosine [extracellular] + H+ [extracellular] <-> adenosine [cytosol] + H+ [cytosol]

114. S-adenosyl-L-homocysteine zwitterion transport
   S-adenosyl-L-homocysteine zwitterion [cytosol] <-> S-adenosyl-L-homocysteine zwitterion [mitochondrion]

115. 2-oxoglutarate(2-) export
   2-oxoglutarate [extracellular] + H+ [extracellular] <-> 2-oxoglutarate [cytosol] + H+ [cytosol]

116. 2-oxoglutarate(2-) transport
   2-oxoglutarate [cytosol] + citrate(3-) [mitochondrion] -> 2-oxoglutarate [mitochondrion] + citrate(3-) [cytosol]

117. 2-oxoglutarate(2-)/(S)-malate(2-) transport
   2-oxoglutarate [mitochondrion] + (S)-malate [cytosol] -> 2-oxoglutarate [cytosol] + (S)-malate [mitochondrion]

118. citrate(3-) export
   citrate(3-) [extracellular] + H+ [extracellular] <-> citrate(3-) [cytosol] + H+ [cytosol]

119. L-alanine zwitterion export
   L-alanine zwitterion [extracellular] + H+ [extracellular] <-> L-alanine zwitterion [cytosol] + H+ [cytosol]

120. L-alanine zwitterion transport
   L-alanine zwitterion [cytosol] <-> L-alanine zwitterion [mitochondrion]

121. L-alanine zwitterion transport
   L-alanine zwitterion [cytosol] <-> L-alanine zwitterion [peroxisome]

122. urea-1-carboxylate export
   urea-1-carboxylate [extracellular] <-> urea-1-carboxylate [cytosol]

123. allantoin export
   allantoin [cytosol] <-> allantoin [extracellular]

124. allantoate export
   allantoate [extracellular] <-> allantoate [cytosol]

125. S-adenosyl-L-methionine zwitterion export
   S-adenosyl-L-methionine zwitterion [extracellular] + H+ [extracellular] <-> S-adenosyl-L-methionine zwitterion [cytosol] + H+ [cytosol]

126. S-adenosyl-L-methionine zwitterion transport
   S-adenosyl-L-methionine zwitterion [cytosol] <-> S-adenosyl-L-methionine zwitterion [mitochondrion]

127. S-adenosyl-L-methionine zwitterion transport
   S-adenosyl-L-methionine zwitterion [cytosol] <-> S-adenosyl-L-methionine zwitterion [endoplasmic reticulum]

128. alpha-aminopropionitrile export
   alpha-aminopropionitrile [extracellular] <-> alpha-aminopropionitrile [cytosol]

129. D-Arabinose export
   D-arabinose [extracellular] <-> D-arabinose [cytosol]

130. arbutin export
   arbutin [extracellular] <-> arbutin [cytosol]

131. L-argininium(1+) export
   L-argininium [extracellular] + H+ [extracellular] <-> L-argininium [cytosol] + H+ [cytosol]

132. L-asparagine zwitterion export
   L-asparagine zwitterion [extracellular] + H+ [extracellular] <-> L-asparagine zwitterion [cytosol] + H+ [cytosol]

133. L-aspartate(1-) export
   L-aspartate [extracellular] + 2 H+ [extracellular] <-> L-aspartate [cytosol] + 2 H+ [cytosol]

134. L-glutamate(1-) transport
   L-aspartate [cytosol] + L-glutamate [mitochondrion] -> L-aspartate [mitochondrion] + L-glutamate [cytosol]

135. L-aspartate transport
   L-aspartate [mitochondrion] + H+ [mitochondrion] -> L-aspartate [cytosol] + H+ [cytosol]

136. L-glutamate(1-) transport
   L-aspartate [cytosol] + L-glutamate [peroxisome] -> L-aspartate [peroxisome] + L-glutamate [cytosol]

137. L-glutamate(1-) export
   L-glutamate [extracellular] + 2 H+ [extracellular] <-> L-glutamate [cytosol] + 2 H+ [cytosol]

138. L-glutamate(1-) transport
   L-glutamate [cytosol] + H+ [cytosol] <-> L-glutamate [mitochondrion] + H+ [mitochondrion]

139. transport
   AMP(2-) [peroxisome] + ATP(4-) [cytosol] <-> AMP(2-) [cytosol] + ATP(4-) [peroxisome]

140. AMP(2-) export
   AMP(2-) [cytosol] <-> AMP(2-) [extracellular]

141. betaine aldehyde export
   betaine aldehyde [extracellular] <-> betaine aldehyde [cytosol]

142. (R.R)-butane-2.3-diol export
   (R,R)-butane-2,3-diol [cytosol] <-> (R,R)-butane-2,3-diol [extracellular]

143. biotin export
   biotinate [extracellular] + H+ [extracellular] <-> biotinate [cytosol] + H+ [cytosol]

144. butyrate export
   butyrate [cytosol] + H+ [cytosol] <-> butyrate [extracellular] + H+ [extracellular]

145. benzyl alcohol export
   benzyl alcohol [extracellular] <-> benzyl alcohol [cytosol]

146. benzoate(1-) export
   benzoate(1-) [extracellular] <-> benzoate(1-) [cytosol]

147. CMP(2-) export
   CMP(2-) [extracellular] + H+ [extracellular] <-> CMP(2-) [cytosol] + H+ [cytosol]

148. CMP(2-) transport
   CMP(2-) [endoplasmic reticulum] <-> CMP(2-) [cytosol]

149. carbon dioxide export
   carbon dioxide [extracellular] <-> carbon dioxide [cytosol]

150. carbon dioxide transport
   carbon dioxide [cytosol] <-> carbon dioxide [mitochondrion]

151. carbon dioxide transport
   carbon dioxide [nucleus] <-> carbon dioxide [cytosol]

152. carbon dioxide transport
   carbon dioxide [cytosol] <-> carbon dioxide [endoplasmic reticulum]

153. coenzyme A(4-) transport
   coenzyme A(4-) [cytosol] <-> coenzyme A(4-) [endoplasmic reticulum]

154. L-carnitine export
   L-carnitine [extracellular] + H+ [extracellular] <-> L-carnitine [cytosol] + H+ [cytosol]

155. cytosine export
   cytosine [extracellular] + H+ [extracellular] <-> cytosine [cytosol] + H+ [cytosol]

156. L-cystathionine dizwitterion export
   L-cystathionine dizwitterion [extracellular] <-> L-cystathionine dizwitterion [cytosol]

157. Cytidine export
   cytidine [extracellular] + H+ [extracellular] <-> cytidine [cytosol] + H+ [cytosol]

158. 2'-deoxyadenosine export
   2'-deoxyadenosine [extracellular] + H+ [extracellular] <-> 2'-deoxyadenosine [cytosol] + H+ [cytosol]

159. 7.8-diaminononanoate cation export
   7,8-diaminonooate cation [extracellular] + H+ [extracellular] <-> 7,8-diaminonooate cation [cytosol] + H+ [cytosol]

160. 2'-deoxycytidine export
   2'-deoxycytidine [extracellular] + H+ [extracellular] <-> 2'-deoxycytidine [cytosol] + H+ [cytosol]

161. 2'-deoxyguanosine export
   2'-deoxyguanosine [extracellular] + H+ [extracellular] <-> 2'-deoxyguanosine [cytosol] + H+ [cytosol]

162. Dihydroxyacetone export
   dihydroxyacetone [cytosol] <-> dihydroxyacetone [extracellular]

163. (R)-lactate export
   H+ [extracellular] + (R)-lactate [extracellular] <-> H+ [cytosol] + (R)-lactate [cytosol]

164. N-dimethylethanolamine export
   N,N-dimethylethanolamine [extracellular] <-> N,N-dimethylethanolamine [cytosol]

165. dTMP(2-) export
   dTMP(2-) [cytosol] <-> dTMP(2-) [extracellular]

166. dTTP(4-) export
   dTTP(4-) [extracellular] <-> dTTP(4-) [cytosol]

167. 2'-deoxyuridine export
   2'-deoxyuridine [extracellular] + H+ [extracellular] <-> 2'-deoxyuridine [cytosol] + H+ [cytosol]

168. Ethanol export
   ethanol [cytosol] <-> ethanol [extracellular]

169. iron(2+) export
   iron(2+) [extracellular] + 2 H+ [extracellular] <-> iron(2+) [cytosol] + 2 H+ [cytosol]

170. iron(2+) transport
   iron(2+) [cytosol] <-> iron(2+) [mitochondrion]

171. Formate transport
   formate [mitochondrion] <-> formate [cytosol]

172. 2-trans.6-trans-farnesyl diphosphate(3-) transport
   2-trans,6-trans-farnesyl diphosphate(3-) [cytosol] <-> 2-trans,6-trans-farnesyl diphosphate(3-) [mitochondrion]

173. 2-trans.6-trans-farnesyl diphosphate(3-) transport
   2-trans,6-trans-farnesyl diphosphate(3-) [cytosol] <-> 2-trans,6-trans-farnesyl diphosphate(3-) [endoplasmic reticulum]

174. D-Fructose export
   D-fructose [extracellular] + H+ [extracellular] <-> D-fructose [cytosol] + H+ [cytosol]

175. fumarate(2-) export
   fumarate(2-) [extracellular] + 2 H+ [extracellular] <-> fumarate(2-) [cytosol] + 2 H+ [cytosol]

176. D-galactopyranose export
   D-galactopyranose [extracellular] <-> D-galactopyranose [cytosol]

177. D-glucosamine(1+) export
   D-glucosamine(1+) [extracellular] <-> D-glucosamine(1+) [cytosol]

178. Glycolaldehyde export
   glycolaldehyde [extracellular] <-> glycolaldehyde [cytosol]

179. D-gluconate export
   D-gluconate [cytosol] + H+ [cytosol] <-> D-gluconate [extracellular] + H+ [extracellular]

180. D-glucose export
   alpha-D-glucose [extracellular] <-> alpha-D-glucose [cytosol]

181. L-glutamine zwitterion export
   L-glutamine zwitterion [extracellular] + H+ [extracellular] <-> L-glutamine zwitterion [cytosol] + H+ [cytosol]

182. Glyoxylate export
   glyoxylate [cytosol] + H+ [cytosol] <-> glyoxylate [extracellular] + H+ [extracellular]

183. Glyoxylate transport
   glyoxylate [cytosol] <-> glyoxylate [peroxisome]

184. D-glycerate export
   D-glycerate [cytosol] <-> D-glycerate [extracellular]

185. Glycerol export
   glycerol [cytosol] <-> glycerol [extracellular]

186. Glycerol transport
   glycerol [cytosol] -> glycerol [mitochondrion]

187. glycine zwitterion export
   glycine zwitterion [extracellular] + H+ [extracellular] <-> glycine zwitterion [cytosol] + H+ [cytosol]

188. glycine zwitterion transport
   glycine zwitterion [cytosol] <-> glycine zwitterion [mitochondrion]

189. glycine zwitterion transport
   glycine zwitterion [cytosol] <-> glycine zwitterion [peroxisome]

190. Guanosine export
   guanosine [extracellular] + H+ [extracellular] <-> guanosine [cytosol] + H+ [cytosol]

191. Oxidized glutathione export
   oxidized glutathione [extracellular] <-> oxidized glutathione [cytosol]

192. glutathione transport
   oxidized glutathione [cytosol] + 2 reduced glutathione [mitochondrion] <-> oxidized glutathione [mitochondrion] + 2 reduced glutathione [cytosol]

193. Reduced glutathione export
   reduced glutathione [extracellular] <-> reduced glutathione [cytosol]

194. Guanine export
   guanine [extracellular] + H+ [extracellular] <-> guanine [cytosol] + H+ [cytosol]

195. water export
   water [extracellular] <-> water [cytosol]

196. water transport
   water [lipid particle] <-> water [cytosol]

197. water transport
   water [cytosol] <-> water [mitochondrion]

198. water transport
   water [cytosol] <-> water [endoplasmic reticulum]

199. hexanoate export
   H+ [cytosol] + hexanoate [cytosol] <-> H+ [extracellular] + hexanoate [extracellular]

200. D-Ribulose export
   D-ribulose [extracellular] <-> D-ribulose [cytosol]

201. (4-Hydroxyphenyl)acetate export
   (4-hydroxyphenyl)acetate [cytosol] + H+ [cytosol] <-> (4-hydroxyphenyl)acetate [extracellular] + H+ [extracellular]

202. Hydroquinone export
   H+ [extracellular] + hydroquinone [extracellular] <-> H+ [cytosol] + hydroquinone [cytosol]

203. Indole-3-acetamide export
   indole-3-acetamide [extracellular] <-> Indole-3-acetamide [cytosol]

204. isoamyl acetate export
   isoamyl acetate [cytosol] <-> isoamyl acetate [extracellular]

205. isoamylol export
   isoamylol [cytosol] <-> isoamylol [extracellular]

206. isobutyl acetate export
   isobutyl acetate [cytosol] <-> isobutyl acetate [extracellular]

207. isobutyrate export
   H+ [cytosol] + isobutyrate [cytosol] <-> H+ [extracellular] + isobutyrate [extracellular]

208. isocitric acid export
   H+ [extracellular] + isocitric acid [extracellular] <-> H+ [cytosol] + isocitric acid [cytosol]

209. indol-3-ylacetaldehyde export
   indol-3-ylacetaldehyde [cytosol] <-> indol-3-ylacetaldehyde [extracellular]

210. L-iditol export
   L-iditol [extracellular] <-> L-iditol [cytosol]

211. L-isoleucine zwitterion export
   H+ [extracellular] + L-isoleucine zwitterion [extracellular] <-> H+ [cytosol] + L-isoleucine zwitterion [cytosol]

212. L-isoleucine zwitterion transport
   L-isoleucine zwitterion [mitochondrion] + H+ [cytosol] -> L-isoleucine zwitterion [cytosol] + H+ [mitochondrion]

213. Indole-3-acetate export
   H+ [cytosol] + indole-3-acetate [cytosol] <-> H+ [extracellular] + indole-3-acetate [extracellular]

214. 3-(indol-3-yl)pyruvate export
   3-(indol-3-yl)pyruvate [extracellular] <-> 3-(indol-3-yl)pyruvate [cytosol]

215. Inosine export
   H+ [extracellular] + inosine [extracellular] <-> H+ [cytosol] + inosine [cytosol]

216. myo-Inositol export
   myo-Inositol [cytosol] <-> myo-inositol [extracellular]

217. isopentenyl diphosphate(3-) transport
   isopentenyl diphosphate [cytosol] <-> isopentenyl diphosphate [mitochondrion]

218. kynurenate export
   kynurenate [extracellular] <-> kynurenate [cytosol]

219. L-leucine zwitterion export
   H+ [extracellular] + L-leucine zwitterion [extracellular] <-> H+ [cytosol] + L-leucine zwitterion [cytosol]

220. L-leucine zwitterion transport
   L-leucine zwitterion [mitochondrion] + H+ [mitochondrion] -> L-leucine zwitterion [cytosol] + H+ [cytosol]

221. (S)-lactate export
   H+ [extracellular] + (S)-lactate [extracellular] <-> H+ [cytosol] + (S)-lactate [cytosol]

222. (S)-lactate transport
   (S)-lactate [cytosol] <-> (S)-lactate [mitochondrion]

223. Maltotriose export
   maltotriose [extracellular] <-> maltotriose [cytosol]

224. D-Mannose export
   H+ [extracellular] + D-mannose [extracellular] <-> H+ [cytosol] + D-mannose [cytosol]

225. N-methylethanolamine export
   N-methylethanolamine [extracellular] <-> N-methylethanolamine [cytosol]

226. methionol export
   methionol [cytosol] <-> methionol [extracellular]

227. L-methionine zwitterion export
   H+ [extracellular] + L-methionine zwitterion [extracellular] <-> H+ [cytosol] + L-methionine zwitterion [cytosol]

228. D-Mannitol export
   H+ [extracellular] + D-mannitol [extracellular] <-> H+ [cytosol] + D-mannitol [cytosol]

229. 2-methylbutyrate export
   2-methylbutyrate [cytosol] + H+ [cytosol] <-> 2-methylbutyrate [extracellular] + H+ [extracellular]

230. nitrite export
   nitrite [extracellular] <-> nitrite [cytosol]

231. Ammonium export
   ammonium [extracellular] <-> ammonium [cytosol]

232. Ammonium transport
   ammonium [cytosol] <-> ammonium [mitochondrion]

233. NMN(-) export
   H+ [extracellular] + NMN(-) [extracellular] <-> H+ [cytosol] + NMN(-) [cytosol]

234. NMN(-) transport
   NMN(-) [cytosol] <-> NMN(-) [nucleus]

235. dioxygen export
   dioxygen [extracellular] <-> dioxygen [cytosol]

236. dioxygen transport
   dioxygen [cytosol] <-> dioxygen [mitochondrion]

Subsystem: Transport